One subsystem of Bacillus subtilis subsp. subtilis str. 168 SEED model (ModelSEED/ProjectNotebooks), a genome-scale metabolic model of Bacillus subtilis subsp. subtilis str. 168: 10 reactions and 17 genes.

reaction | equation | compartment | EC | gene rule | PMID
L-Glutamine amidohydrolase | H2O + L-Glutamine => NH3 + L-Glutamate | cytosol | 3.5.1.2 | (peg.1485) or (peg.244) | -
L-Glutamate:ammonia ligase (ADP-forming) | ATP + NH3 + L-Glutamate => ADP + Phosphate + L-Glutamine + H+ | cytosol | 6.3.1.2 | peg.1750 | -
L-Glutamate:ferredoxin oxidoreductase (transaminating) | 2 L-Glutamate + 2 Oxidizedferredoxin <=> 2-Oxoglutarate + L-Glutamine + 2 H+ + 2 Reducedferredoxin | cytosol | 1.4.7.1 | peg.660 | -
L-Glutamate:NAD+ oxidoreductase (deaminating) | H2O + NAD + L-Glutamate <=> NADH + NH3 + 2-Oxoglutarate + H+ | cytosol | 1.4.1.2 | (peg.2300) or (peg.3785) | -
L-Aspartate:2-oxoglutarate aminotransferase | 2-Oxoglutarate + L-Aspartate <=> L-Glutamate + Oxaloacetate | cytosol | 2.6.1.1 | (peg.2241) or (peg.3775) | -
L-Glutamate racemase | L-Glutamate <=> D-Glutamate | cytosol | 5.1.1.3 | peg.2842 | -
L-Glutamate:NADP+ oxidoreductase (transaminating) | NADP + 2 L-Glutamate <=> NADPH + 2-Oxoglutarate + L-Glutamine + H+ | cytosol | 1.4.1.13 | peg.1848 and peg.1849 | -
L-aspartate:L-glutamine amido-ligase (AMP-forming) | H2O + ATP + L-Aspartate + L-Glutamine => PPi + AMP + L-Glutamate + L-Asparagine | cytosol | 6.3.5.4 | (peg.1079) or (peg.3057) or (peg.3997) | -
L-Asparagine amidohydrolase | H2O + L-Asparagine => NH3 + L-Aspartate | cytosol | 3.5.1.1 | (peg.2363) or (peg.270) | -
L-Aspartate ammonia-lyase | L-Aspartate <=> NH3 + Fumarate | cytosol | 3.5.1.38 | peg.2362 | -

Genes: peg.1485, peg.244, peg.1750, peg.2842, peg.2300, peg.3785, peg.2362, peg.2241, peg.3775, peg.660, peg.1079, peg.3057, peg.3997, peg.2363, peg.270, peg.1848, peg.1849

Subsystem: Glutamine, Glutamate, Aspartate and Asparagine Biosynthesis